One subsystem of EMBL GEMs Coprobacter fastidiosus NSB1, a genome-scale metabolic model of Coprobacter fastidiosus NSB1: 3 reactions and 2 genes.
The model file names no subsystems; reactions are grouped by the subsystem or pathway that their identifiers have in BiGG, VMH, KEGG or MetaCyc, so a group may be only a fragment of its pathway.

- ATP + CoA + Hexadecanoate (n-C16:0) → AMP + Palmitoyl-CoA (n-C16:0CoA) + Diphosphate in the cytosol. Fatty acid  CoA ligase  hexadecanoate (EC 6.2.1.3), encoded by WP_022601808.1 or WP_022603146.1.
- ATP + CoA + Hexadecenoate (n-C16:1) → AMP + Hexadecenoyl-CoA (n-C16:1CoA) + Diphosphate in the cytosol. Fatty acid  CoA ligase  hexadecenoate, encoded by WP_022603146.1.
- ATP + CoA + Octadecenoate (n-C18:1) → AMP + Octadecenoyl-CoA (n-C18:1CoA) + Diphosphate in the cytosol. Fatty acid  CoA ligase  octadecenoate, encoded by WP_022603146.1.

Subsystem: Fatty acid activation